A KEGG organism pathway
Organism: Clostridium acetobutylicum DSM 1731 (Prokaryotes > Bacteria > Clostridia > Clostridium)
Projected from a reference pathway through KEGG orthologs, so not all of it need apply to this organism.

Reactions
* Malonyl-CoA + Acyl-carrier protein => Malonyl-[acyl-carrier protein]. Malonyl-CoA + Acyl-carrier protein <=> CoA + Malonyl-[acyl-carrier protein] (R01626, EC 2.3.1.39). Catalysed by [acyl-carrier-protein] S-malonyltransferase: fabD (SMB_G3616).
* Apo-[acyl-carrier protein] => Acyl-carrier protein. CoA + Apo-[acyl-carrier protein] <=> Adenosine 3',5'-bisphosphate + Acyl-carrier protein (R01625, EC 2.7.8.7). Catalysed by holo-[acyl-carrier protein] synthase: acpS (SMB_G0499).

Other genes on the map
* acpP (SMB_G1772): acyl carrier protein [K02078]
* SMB_G3350: Acyl carrier protein, ACP [K02078]
* acpP (SMB_G3618): acyl carrier protein [K02078]

The pathway described above: Mycolic acid biosynthesis - Clostridium acetobutylicum DSM 1731
KEGG pathway cae00074
Class: Metabolism > Lipid metabolism
